Nicotinate and nicotinamide metabolism in Mycobacterium africanum (strain GM041182)
Subsystem of Path2Models BMID000000140384, a genome-scale metabolic model of Mycobacterium africanum (strain GM041182). It holds 23 reactions and 27 genes.
The model assigns no subsystems; reactions are grouped by the KEGG pathway of their KEGG reaction, so a group may be only a fragment of its pathway. Arrows are two-way because the pipeline did not curate directions.

1. L-aspartate:oxygen oxidoreductase, EC 1.4.3.16
   H(+) + hydrogen peroxide + Iminoaspartate ⇌ dioxygen + L-aspartate(1-)  (intracellular)
   Genes: MAF_16070 or MetaCyc_GJCK_1623_MONOMER
   KEGG R00481

2. L-aspartate:NADP+ oxidoreductase (deaminating), EC 1.4.1.21
   H(+) + H(+) + Iminoaspartate + NADPH ⇌ L-aspartate(1-) + NADP(+)  (intracellular)
   Genes: MAF_16070
   KEGG R07407

3. L-aspartate:NAD+ oxidoreductase (deaminating), EC 1.4.1.21
   H(+) + H(+) + NADH(2-) + Iminoaspartate ⇌ L-aspartate(1-) + NAD(+)  (intracellular)
   Genes: MAF_16070
   KEGG R07410

4. Deamido-NAD+:L-glutamine amido-ligase (AMP-forming), EC 6.3.1.5, 6.3.5.1
   H2O + ATP + deamido-NAD(2-) + L-glutamine zwitterion ⇌ H(+) + diphosphate(3-) + AMP + NAD(+) + L-glutamate  (intracellular)
   Genes: MAF_24540 or MetaCyc_GJCK_2468_MONOMER
   KEGG R00257

5. NAD+ phosphohydrolase, EC 3.6.1.22, 3.6.1.9, 6.5.1.2
   H2O + NAD(+) ⇌ 2 H(+) + AMP + beta-nicotinamide D-ribonucleotide  (intracellular)
   Genes: MAF_32070 or MetaCyc_GJCK_3231_MONOMER
   KEGG R00103

6. ATP:nicotinamide-nucleotide adenylyltransferase, EC 2.7.7.1, 2.7.7.18
   H(+) + ATP + beta-nicotinamide D-ribonucleotide ⇌ diphosphate(3-) + NAD(+)  (intracellular)
   Genes: MAF_24360
   KEGG R00137

7. ATP:NAD+ 2'-phosphotransferase, EC 2.7.1.23
   H(+) + NADP(+) + ADP ⇌ ATP + NAD(+)  (intracellular)
   Genes: MAF_17120 or MAF_01550 or MAF_01560 or MAF_01570 or MAF_27170
   KEGG R00104

8. NADPH:NAD+ oxidoreductase, EC 1.6.1.1, 1.6.1.2
   NADPH + NAD(+) ⇌ NADH(2-) + NADP(+)  (intracellular)
   Genes: MAF_27170 or MAF_01550 or MAF_01560 or MAF_01570 or MAF_17120 or MetaCyc_GJCK_158_MONOMER or MetaCyc_GJCK_157_MONOMER or MetaCyc_GJCK_159_MONOMER or MetaCyc_GJCK_2739_MONOMER
   KEGG R00112

9. NADP+ 2'-phosphohydrolase, EC 3.1.3.-
   H2O + NADP(+) ⇌ NAD(+) + phosphate  (intracellular)
   KEGG R00118

10. deamido-NAD+:ammonia ligase (AMP-forming), EC 6.3.1.5, 6.3.5.1
   H(+) + diphosphate(3-) + AMP + NAD(+) ⇌ NH4(+) + ATP + deamido-NAD(2-)  (intracellular)
   Genes: MAF_24540 or MetaCyc_GJCK_2468_MONOMER
   KEGG R00189

11. Deamino-NAD+ nucleotidohydrolase, EC 3.6.1.22, 3.6.1.9
   H2O + deamido-NAD(2-) ⇌ 2 H(+) + AMP + nicotinate beta-D-ribonucleotide  (intracellular)
   Genes: MAF_32070
   KEGG R03004

12. Nicotinate-nucleotide:pyrophosphate phosphoribosyltransferase (carboxylating), EC 2.4.2.19
   2 H(+) + 5-phosphoribosyl diphosphate + quinolinate(2-) ⇌ diphosphate(3-) + CO(2) + nicotinate beta-D-ribonucleotide  (intracellular)
   Genes: MAF_16080 or MetaCyc_GJCK_1624_MONOMER
   KEGG R03348

13. ATP:nicotinamide-nucleotide adenylyltransferase, EC 2.7.7.1, 2.7.7.18
   H(+) + nicotinate beta-D-ribonucleotide + ATP ⇌ diphosphate(3-) + deamido-NAD(2-)  (intracellular)
   Genes: MAF_24360 or MetaCyc_GJCK_2450_MONOMER
   KEGG R03005

14. Nicotinate D-ribonucleotide:diphosphate phosphoribosyltransferase, EC 2.4.2.11
   H(+) + nicotinate + 5-phosphoribosyl diphosphate ⇌ diphosphate(3-) + nicotinate beta-D-ribonucleotide  (intracellular)
   Genes: MAF_05800 or MAF_13540
   KEGG R01724

15. Nicotinamide-D-ribonucleotide amidohydrolase, EC 3.5.1.42
   H2O + beta-nicotinamide D-ribonucleotide ⇌ NH4(+) + nicotinate beta-D-ribonucleotide  (intracellular)
   KEGG R02322

16. Nicotinamide amidohydrolase, EC 3.5.1.19
   H2O + nicotinamide ⇌ NH4(+) + nicotinate  (intracellular)
   Genes: MAF_20580 or MetaCyc_GJCK_3207_MONOMER
   KEGG R01268

17. Nicotinate D-ribonucleoside:orthophosphate ribosyltransferase, EC 2.4.2.1
   H(+) + nicotinate + alpha-D-ribose 1-phosphate(2-) ⇌ beta-D-ribosylnicotinate + phosphate  (intracellular)
   Genes: MAF_33180
   KEGG R02295

18. NAD nucleosidase, mitochondrial, EC 3.2.2.5, 3.2.2.6, 3.5.1.-
   H2O + NAD(+) ⇌ H(+) + nicotinamide + ADP-D-ribose  (intracellular)
   KEGG R00102

19. N-ribosylnicotinamide ribohydrolase, EC 3.2.2.1, 3.2.2.3
   H(+) + nicotinamide + beta-D-ribose ⇌ beta-nicotinamide D-riboside + H2O  (intracellular)
   Genes: MAF_34060
   KEGG R01273

20. N-Ribosylnicotinamide:orthophosphate ribosyltransferase, EC 2.4.2.1
   H(+) + nicotinamide + alpha-D-ribose 1-phosphate(2-) ⇌ beta-nicotinamide D-riboside + phosphate  (intracellular)
   Genes: MAF_33180
   KEGG R02294

21. Nicotinamide ribonucleotide phosphohydrolase, EC 3.1.3.5
   H2O + beta-nicotinamide D-ribonucleotide ⇌ beta-nicotinamide D-riboside + phosphate  (intracellular)
   KEGG R02323

22. Nicotinamide D-ribonucleotide phosphoribohydrolase, EC 3.2.2.14
   H2O + beta-nicotinamide D-ribonucleotide ⇌ H(+) + nicotinamide + D-ribose 5-phosphate  (intracellular)
   KEGG R01270

23. glycerone phosphate:iminosuccinate alkyltransferase (cyclizing), EC 2.5.1.72
   Iminoaspartate + glycerone phosphate ⇌ 2 H2O + quinolinate(2-) + phosphate  (intracellular)
   Genes: MAF_16060 or MetaCyc_GJCK_1622_MONOMER
   KEGG R04292

Genes: MAF_32070, MAF_16070, MetaCyc_GJCK_1623_MONOMER, MAF_16060, MetaCyc_GJCK_1622_MONOMER, MAF_16080, MetaCyc_GJCK_1624_MONOMER, MAF_33180, MAF_24360, MetaCyc_GJCK_2450_MONOMER, MAF_24540, MetaCyc_GJCK_2468_MONOMER, MAF_05800, MAF_13540, MAF_20580, MetaCyc_GJCK_3207_MONOMER, MetaCyc_GJCK_3231_MONOMER, MAF_34060, MAF_17120, MAF_01550, MAF_01560, MAF_01570, MAF_27170, MetaCyc_GJCK_158_MONOMER, MetaCyc_GJCK_157_MONOMER, MetaCyc_GJCK_159_MONOMER, MetaCyc_GJCK_2739_MONOMER